SRR9275152.asm1 (Gibbons-Lab/2021_microbiome_course_data): Alternate Carbon, Levulinate Metabolism
Organism: an organism or community that the file does not name
7 reactions and 2 genes.
The model file names no subsystems; reactions are grouped by the subsystem or pathway that their identifiers have in BiGG, VMH, KEGG or MetaCyc, so a group may be only a fragment of its pathway.

- 4 Oxopentanoate + ATP + Coenzyme A => 4 Oxopentanoyl CoA + AMP + Diphosphate in the cytosol. Levulinate CoA ligase, encoded by k141_76_204.
- 4 Oxopentanoyl CoA + H+ + Nicotinamide adenine dinucleotide - reduced => 4 Hydroxypentanoyl CoA + Nicotinamide adenine dinucleotide in the cytosol. 4 Oxopentanoyl CoA 4 dehydrogenase (NAD), encoded by k141_126_16.
- 4 Hydroxypentanoyl CoA + ATP => 4 Phosphooxypentanoyl CoA + ADP + H+ in the cytosol. 4 Hydroxypentanoyl CoA kinase, no gene assigned.
- 4 Phosphooxypentanoyl CoA => 3 Pentenoyl CoA + Phosphate in the cytosol. 4 (Phosphooxy pentanoyl CoA mutase, no gene assigned.
- 3 Pentenoyl CoA <=> 2 Pentenoyl CoA in the cytosol. 4 (Phosphooxy pentanoyl CoA mutase, no gene assigned.
- 2 Pentenoyl CoA + H2O => 3-Hydroxypentoyl-CoA in the cytosol. 4 (Phosphooxy pentanoyl CoA mutase, no gene assigned.
- 4 Oxopentanoyl CoA + H+ + Nicotinamide adenine dinucleotide phosphate - reduced => 4 Hydroxypentanoyl CoA + Nicotinamide adenine dinucleotide phosphate in the cytosol. 4 Oxopentanoyl CoA 4 dehydrogenase (NADP), encoded by k141_126_16.